Exchange and demand reactions in Lacticaseibacillus rhamnosus
Subsystem of Lactobacillus rhamnosus strain Lrh14 (Tjmoutinho/Lactobacillus), a genome-scale metabolic model of Lacticaseibacillus rhamnosus. It holds 104 reactions.

Boundary reactions, extracellular, both ways: H+; L-methionine R-oxide; Pb; Glycine; L-alanylglycine; ala-L-Thr-L; ala-L-glu-L; Salicin; Cd2+; GLUM; D-Fructose; Glycerol-3-phosphate; H2O; Cu2+; D-Mannitol; Cys-Gly; GLCN; NH3; hexanesulfonate; Fe2+; Maltose; Glycerol; Gly-Met; Phosphate; L-Methionine; Choline sulfate; Zn2+; Choline; ala-L-asp-L; Sucrose; Melibiose; ethanesulfonate; Dulcose; Taurine; Gly-Phe; D-Serine; L-Serine; Xylose; D-Methionine; N-Acetyl-D-glucosamine; Butyro-betaine; Gly-Cys; Ursin; LACT; XAN; Gly-Gln; Riboflavin; Amylotriose; Sorbitol; D-Alanine; Mg; D-Mannose; Isethionate; butanesulfonate; L-Lysine; BET; Gly-Tyr; fe3; Na+; Mn2+; Co2+; ARSENOBETAINE; L-Methionine S-oxide; Hg2+; Ala-Leu; L-Cysteate; gly-asp-L; D-Glucose; MOPS; TRHL; crotonobetaine; Sulfoacetate; gly-pro-L; Maltohexaose; Gly-Leu; O2; gly-glu-L; methanesulfonate; Ala-Gln; Uracil; L-Glutamine; met-L-ala-L; gly-asn-L; K+; Ala-His; Thiamin; CELB; L-Inositol; CO2; Cl-; L-Tryptophan; L-Valine; Heme; L-Arginine; Spermidine; Folate; Nicotinamide ribonucleotide; ocdca; PAN; Ca2+; Menaquinone 7; Sulfate; L-Isoleucine.

Boundary reactions, cytosol, both ways: Biomass.